One subsystem of HS (PaulineGHG/aucomana), a genome-scale metabolic model of an organism or community that the file does not name: 4 reactions and 5 genes.

- ATP + 4-amino-2-methyl-5-pyrimidinemethanol -> H+ + ADP + 4-amino-2-methyl-5-(phosphooxymethyl)pyrimidine in the cytosol. ATP:4-amino-5-hydroxymethyl-2-methylpyrimidine 5-phosphotransferase, encoded by (CP000802_1_2542) or (CP000802_1_2229).
- 4-amino-2-methyl-5-(phosphooxymethyl)pyrimidine + ATP -> 4-amino-2-methyl-5-(diphosphooxymethyl)pyrimidine + ADP in the cytosol. phosphomethylpyrimidine kinase, encoded by CP000802_1_2229.
- H+ + 4-methyl-5-(2-phosphooxyethyl)thiazole + 4-amino-2-methyl-5-(diphosphooxymethyl)pyrimidine -> thiamine phosphate + diphosphate in the cytosol. thiamine-phosphate pyrophosphorylase, encoded by CP000802_1_4228.
- ATP + 5-(2-hydroxyethyl)-4-methylthiazole -> H+ + ADP + 4-methyl-5-(2-phosphooxyethyl)thiazole in the cytosol. hydroxyethylthiazole kinase, encoded by (CP000802_1_0495) or (CP000802_1_2230).

Genes: CP000802_1_2542, CP000802_1_2229, CP000802_1_4228, CP000802_1_0495, CP000802_1_2230

Subsystem: thiamine formation from pyrithiamine and oxythiamine (yeast)